L-lysine biosynthesis III in an organism or community that the file does not name
Subsystem of output_orthofinder_from_HS (PaulineGHG/aucomana), a genome-scale metabolic model of an organism or community that the file does not name. It holds 5 reactions and 7 genes.

1. aspartate-semialdehyde dehydrogenase (ASPARTATE-SEMIALDEHYDE-DEHYDROGENASE-RXN)
   NADP+ + L-aspartate 4-semialdehyde + phosphate ⇌ L-aspartyl-4-phosphate + NADPH + H+  (cytosol)
   Genes: LF82_0161

2. aspartokinase/homoserine dehydrogenase I (ASPARTATEKIN-RXN)
   L-aspartate + ATP → L-aspartyl-4-phosphate + ADP  (cytosol)
   Genes: (LF82_1327) or (LF82_1239) or (LF82_2259)

3. diaminopimelate decarboxylase (DIAMINOPIMDECARB-RXN)
   meso-diaminopimelate + H+ → L-lysine + CO2  (cytosol)
   Genes: LF82_1238

4. dihydrodipicolinate synthase (DIHYDRODIPICSYN-RXN)
   pyruvate + L-aspartate 4-semialdehyde → (2S,4S)-4-hydroxy-2,3,4,5-tetrahydrodipicolinate + H2O + H+  (cytosol)
   Genes: LF82_0437

5. dihydrodipicolinate reductase (RXN-14014)
   (2S,4S)-4-hydroxy-2,3,4,5-tetrahydrodipicolinate + NAD(P)H + H+ → (S)-2,3,4,5-tetrahydrodipicolinate + NAD(P)+ + H2O  (cytosol)
   Genes: LF82_0438

Genes: LF82_0161, LF82_1327, LF82_1239, LF82_2259, LF82_1238, LF82_0437, LF82_0438